Cholesterol metabolism in Gemella sanguinis M325
Subsystem of AGORA 1.03 Gemella sanguinis M325, a genome-scale metabolic model of Gemella sanguinis M325. It holds 4 reactions and 2 genes.

1. Dimethylallyltranstransferase, EC 2.5.1.1
   Dimethylallyl diphosphate + Isopentenyl diphosphate → Geranyl diphosphate + Diphosphate  (cytosol)
   Genes: (g.2335.peg.736) and (g.2335.peg.736) and (g.2335.peg.736)

2. Geranyltranstransferase, EC 2.5.1.10
   Geranyl diphosphate + Isopentenyl diphosphate → Farnesyl diphosphate + Diphosphate  (cytosol)
   Genes: ((g.2335.peg.736) and (g.2335.peg.736) and (g.2335.peg.736)) or ((g.2335.peg.736))

3. Farnesyltranstransferase, EC 2.5.1.29
   Farnesyl diphosphate + Isopentenyl diphosphate → 2-trans,6-trans,10-trans-geranylgeranyl diphosphate(3-) + Diphosphate  (cytosol)
   Genes: g.2335.peg.736

4. Farnesyltranstransferase (Trans, Trans, Cis-Geranylgeranyl Diphosphate-Generating), EC 2.5.1.-
   Farnesyl diphosphate + Isopentenyl diphosphate → Diphosphate + trans,trans,cis-Geranylgeranyl diphosphate  (cytosol)
   Genes: g.2335.peg.1305

Genes: g.2335.peg.736, g.2335.peg.1305